Lactobacillus fermentum strain 39 (Tjmoutinho/Lactobacillus): Phenylalanine metabolism
Organism: Limosilactobacillus fermentum
4 reactions and 5 genes.
The model file names no subsystems; reactions are grouped by the subsystem or pathway that their identifiers have in BiGG, VMH, KEGG or MetaCyc, so a group may be only a fragment of its pathway.

1. 2-phenylacetamide amidohydrolase, EC 3.5.1.4
   H2O + H+ + 2-Phenylacetamide ⇌ NH3 + PACT  (cytosol)
   Genes: 1613__SBML_DOT-SBML_DOT__peg_._963

2. acetaldehyde:NAD+ oxidoreductase (CoA-acetylating), EC 1.2.1.10
   NAD + CoA + Acetaldehyde ⇌ NADH + Acetyl-CoA + H+  (cytosol)
   Genes: 1613__SBML_DOT-SBML_DOT__peg_._896

3. (S)-3-hydroxyacyl-CoA:NAD+ oxidoreductase, EC 1.1.1.157, 1.1.1.35
   NAD + 4 H+ + (3S)-3-Hydroxyadipyl-CoA ⇌ NADH + 3-Oxoadipyl-CoA  (cytosol)
   Genes: 1613__SBML_DOT-SBML_DOT__peg_._235 or 1613__SBML_DOT-SBML_DOT__peg_._235

4. L-Phenylalanine:2-oxoglutarate aminotransferase, EC 2.6.1.1, 2.6.1.5, 2.6.1.57
   2-Oxoglutarate + L-Phenylalanine ⇌ L-Glutamate + Phenylpyruvate  (cytosol)
   Genes: 1613__SBML_DOT-SBML_DOT__peg_._1139 or 1613__SBML_DOT-SBML_DOT__peg_._662